One subsystem of Azorhizobium_SEED_model (AzizBenA/iABA974_SoF1_GEM), a genome-scale metabolic model of an organism or community that the file does not name: 5 reactions and 4 genes.
The model file names no subsystems; reactions are grouped by the subsystem or pathway that their identifiers have in BiGG, VMH, KEGG or MetaCyc, so a group may be only a fragment of its pathway.

reaction | equation | compartment | EC | gene rule | PMID
Biotinyl-5'-AMP:apo-[carboxylase] ligase (AMP-forming) | Biotinyl-5-AMP + Apo-[carboxylase] ⇌ AMP + H+ + Holo-[carboxylase] | cytosol_0 | 6.3.4.10, 6.3.4.11, 6.3.4.15 | fig|6666666.1103130.peg.3771 | -
Biotin:CoA ligase (AMP-forming) | PPi + Biotinyl-5-AMP → ATP + BIOT | cytosol_0 | 6.2.1.11, 6.3.4.10, 6.3.4.11 | fig|6666666.1103130.peg.3771 | -
Biotin sulfoxide reductase | NADPH + H+ + d-biotin d-sulfoxide ⇌ H2O + NADP + BIOT | cytosol_0 | - | fig|6666666.1103130.peg.3933 | -
6 Carboxyhexanoyl CoA L alanine C carboxyhexanoyltransferase decarboxylating | L-Alanine + H+ + Pimeloyl-CoA → CoA + CO2 + 8-Amino-7-oxononanoate | cytosol_0 | 2.3.1.47 | fig|6666666.1103130.peg.2215 | -
S-Adenosyl-L-methionine:8-amino-7-oxononanoate aminotransferase | S-Adenosyl-L-methionine + 8-Amino-7-oxononanoate ⇌ 7-8-Diaminononanoate + S-Adenosyl-4-methylthio-2-oxobutanoate | cytosol_0 | 2.6.1.62 | fig|6666666.1103130.peg.2213 | -

Genes: fig|6666666.1103130.peg.3771, fig|6666666.1103130.peg.2213, fig|6666666.1103130.peg.3933, fig|6666666.1103130.peg.2215

Subsystem: Biotin metabolism